Amino sugar and nucleotide sugar metabolism in Gardnerella vaginalis
Subsystem of 2702.436 (emmamglass/bacterialvaginosis_interactions), a genome-scale metabolic model of Gardnerella vaginalis. It holds 12 reactions and 10 genes.
The model file names no subsystems; reactions are grouped by the subsystem or pathway that their identifiers have in BiGG, VMH, KEGG or MetaCyc, so a group may be only a fragment of its pathway.
Identifiers like gdj:Gdia_1396 are KEGG genes, often of other species, which seem to stand in for this genome's matching genes.

1. chitobiose N-acetylglucosaminohydrolase (rxn15005_c), EC 3.2.1.52
   Chitobiose + H2O ⇌ 2 N-Acetyl-beta-D-glucosamine  (cytosol)
   Genes: gdj:Gdia_1396 or vig:BKP57_05100

2. Udp-4-Deoxy-4-Formamido-L-Arabinose:Undecaprenyl-Phosphate 4-Deoxy-4-Formamido-L-Arabinosyltransferase (rxn07476_c), EC 2.4.2.-, 2.7.8.30
   Undecaprenylphosphate + UDP-L-Ara4FN + H+ ⇌ Undecaprenyl phosphate alpha-L-Ara4FN + UDP  (cytosol)
   Genes: pmai:CF386_11325

3. N-Acetyl-D-glucosamine-6-phosphate amidohydrolase (rxn01484_c), EC 3.5.1.25
   N-Acetyl-D-glucosamine 6-phosphate + H2O ⇌ Acetate + D-Glucosamine phosphate  (cytosol)
   Genes: gvh:HMPREF9231_0061

4. D-Glucosamine-6-Phosphate Aminohydrolase (Ketol Isomerizing) (rxn15061_c), EC 3.5.99.6
   D-Glucosamine phosphate + H2O ⇌ 6-O-phosphonato-beta-D-fructofuranose + NH3  (cytosol)
   Genes: gvh:HMPREF9231_0060

5. Phosphoglucosamine Mutase (rxn32450_c), EC 5.4.2.10
   D-Glucosamine phosphate ⇌ D-Glucosamine1-phosphate  (cytosol)
   Genes: gvg:HMPREF0421_20430

6. Glucosamine-1-Phosphate N-Acetyltransferase (rxn30020_c), EC 2.3.1.157
   Acetyl-CoA + D-Glucosamine1-phosphate → CoA + H+ + N-Acetyl-D-glucosamine1-phosphate  (cytosol)
   Genes: gvh:HMPREF9231_0599

7. Udp-N-Acetylglucosamine Diphosphorylase (rxn30068_c), EC 2.7.7.23
   UTP + N-Acetyl-D-glucosamine1-phosphate ⇌ PPi + UDP-N-acetylglucosamine  (cytosol)
   Genes: gvh:HMPREF9231_0599

8. Phosphoenolpyruvate:Udp-N-Acetyl-D-Glucosamine 1-Carboxyvinyl-Transferase (rxn00461_c), EC 2.5.1.7
   UDP-N-acetylglucosamine + Phosphoenolpyruvate → UDP-N-acetylglucosamine enolpyruvate + Phosphate  (cytosol)
   Genes: gvh:HMPREF9231_1225

9. UDP-N-acetylmuramate:NADP+ oxidoreductase (rxn02285_c), EC 1.1.1.158, 1.3.1.98
   NADP + UDP-MurNAc ⇌ NADPH + H+ + UDP-N-acetylglucosamine enolpyruvate  (cytosol)
   Genes: gvh:HMPREF9231_0227

10. UDP-N-acetylmuramate:NADP+ oxidoreductase (rxn02284_c), EC 1.1.1.158, 1.3.1.98
   UDP-MurNAc + NAD ⇌ NADH + H+ + UDP-N-acetylglucosamine enolpyruvate  (cytosol)
   Genes: gvh:HMPREF9231_0227

11. UDP-N-acetyl-D-glucosamine 2-epimerase (rxn00297_c), EC 5.1.3.14
   UDP-N-acetylglucosamine ⇌ UDP-N-acetyl-D-mannosamine  (cytosol)

12. N-Acetyl-D-glucosamine 6-phosphate 2-epimerase (rxn01506_c), EC 5.1.3.9
   N-Acetyl-D-glucosamine 6-phosphate ⇌ N-Acetylmannosamine 6-phosphate  (cytosol)
   Genes: gvg:HMPREF0421_20175